# Metabolic pathways - Prosthecochloris sp. SCSIO W1103 (part 4 of 5)
KEGG pathway proi01100
Organism: Prosthecochloris sp. SCSIO W1103 (Prokaryotes > Bacteria > Chlorobiota > Prosthecochloris)
The steps and any description are KEGG's general ones. This genome's genes are matched to them by orthology.
Only part of this genome's gene assignments is listed here.

Further reactions
* Cobalt-dihydro-precorrin 6 <=> Cobalt-precorrin 7. Cobalt-dihydro-precorrin 6 + S-Adenosyl-L-methionine <=> Cobalt-precorrin 7 + S-Adenosyl-L-homocysteine + CO2 (R07774, EC 2.1.1.196). Catalysed by precorrin-6B C5,15-methyltransferase / cobalt-precorrin-6B C5,C15-methyltransferase: cbiE (OO005_06820).
* Cobalt-precorrin 7 <=> Cobalt-precorrin 8. Cobalt-precorrin 7 + S-Adenosyl-L-methionine <=> Cobalt-precorrin 8 + S-Adenosyl-L-homocysteine (R07775, EC 2.1.1.289). Catalysed by precorrin-6B C5,15-methyltransferase / cobalt-precorrin-6B C5,C15-methyltransferase: cbiE.
* Cobyrinate <=> Cob(II)yrinate a,c diamide. Cobyrinate + 2 L-Glutamine + 2 ATP + 2 H2O <=> Cob(II)yrinate a,c diamide + 2 L-Glutamate + 2 ADP + 2 Orthophosphate (R05815, EC 6.3.5.11). Catalysed by cobyrinic acid a,c-diamide synthase: cobB (OO005_03105), OO005_06745.
* 7,9,7',9'-tetracis-Lycopene <=> Lycopene (R07512, EC 5.2.1.13). Catalysed by prolycopene isomerase: OO005_04010.
* 5-Oxopentanoate <=> Glutarate. 5-Oxopentanoate + NAD+ + H2O <=> Glutarate + NADH + H+ (R02401, EC 1.2.1.20). Catalysed by succinate-semialdehyde dehydrogenase / glutarate-semialdehyde dehydrogenase: OO005_02330.
* Precorrin 2 <=> Precorrin 3A. S-Adenosyl-L-methionine + Precorrin 2 <=> S-Adenosyl-L-homocysteine + Precorrin 3A + H+ (R03948, EC 2.1.1.130). Catalysed by precorrin-2/cobalt-factor-2 C20-methyltransferase: cobI.
* Precorrin 6X <=> Precorrin 6Y. Precorrin 6Y + NADP+ <=> Precorrin 6X + NADPH + H+ (R05150, EC 1.3.1.54). Catalysed by precorrin-6A/cobalt-precorrin-6A reductase: cobK.
* Precorrin 6Y <=> Precorrin 8X. 2 S-Adenosyl-L-methionine + Precorrin 6Y <=> 2 S-Adenosyl-L-homocysteine + Precorrin 8X + CO2 (R05149, EC 2.1.1.132). Catalysed by precorrin-6B C5,15-methyltransferase / cobalt-precorrin-6B C5,C15-methyltransferase: cbiE.
* Hydrogenobyrinate <=> Hydrogenobyrinate a,c diamide. Hydrogenobyrinate + 2 L-Glutamine + 2 ATP + 2 H2O <=> Hydrogenobyrinate a,c diamide + 2 Orthophosphate + 2 L-Glutamate + 2 ADP (R05224, EC 6.3.5.9). Catalysed by cobyrinic acid a,c-diamide synthase: cobB, OO005_06745.
* Hydrogenobyrinate a,c diamide <=> Cob(II)yrinate a,c diamide. Hydrogenobyrinate a,c diamide + Cobalt ion + ATP + H2O <=> Cob(II)yrinate a,c diamide + Orthophosphate + ADP + H+ (R05227, EC 6.6.1.2). Catalysed by cobaltochelatase CobN: OO005_06640.
* UDP-N-acetyl-alpha-D-glucosamine <=> UDP-3-O-(3-hydroxytetradecanoyl)-N-acetylglucosamine. (3R)-3-Hydroxytetradecanoyl-[acyl-carrier protein] + UDP-N-acetyl-alpha-D-glucosamine <=> Acyl-carrier protein + UDP-3-O-(3-hydroxytetradecanoyl)-N-acetylglucosamine (R04567, EC 2.3.1.129). Catalysed by UDP-N-acetylglucosamine acyltransferase: lpxA (OO005_01710).
* UDP-3-O-(3-hydroxytetradecanoyl)-N-acetylglucosamine <=> UDP-3-O-(3-hydroxytetradecanoyl)-D-glucosamine. UDP-3-O-(3-hydroxytetradecanoyl)-N-acetylglucosamine + H2O <=> UDP-3-O-(3-hydroxytetradecanoyl)-D-glucosamine + Acetate (R04587, EC 3.5.1.108). Catalysed by UDP-3-O-[3-hydroxymyristoyl] N-acetylglucosamine deacetylase / 3-hydroxyacyl-[acyl-carrier-protein] dehydratase: OO005_10180.
* UDP-3-O-(3-hydroxytetradecanoyl)-D-glucosamine <=> UDP-2,3-bis(3-hydroxytetradecanoyl)glucosamine. UDP-3-O-(3-hydroxytetradecanoyl)-D-glucosamine + (3R)-3-Hydroxytetradecanoyl-[acyl-carrier protein] <=> UDP-2,3-bis(3-hydroxytetradecanoyl)glucosamine + Acyl-carrier protein (R04550, EC 2.3.1.191). Catalysed by UDP-3-O-[3-hydroxymyristoyl] glucosamine N-acyltransferase: lpxD (OO005_07920).
* UDP-2,3-bis(3-hydroxytetradecanoyl)glucosamine + Lipid X <=> Lipid A disaccharide. UDP-2,3-bis(3-hydroxytetradecanoyl)glucosamine + Lipid X <=> UDP + Lipid A disaccharide (R04606, EC 2.4.1.182). Catalysed by lipid-A-disaccharide synthase: lpxB (OO005_10720).
* Lipid A disaccharide <=> 2,3,2'3'-Tetrakis(3-hydroxytetradecanoyl)-D-glucosaminyl-1,6-beta-D-glucosamine 1,4'-bisphosphate. ATP + Lipid A disaccharide <=> ADP + 2,3,2'3'-Tetrakis(3-hydroxytetradecanoyl)-D-glucosaminyl-1,6-beta-D-glucosamine 1,4'-bisphosphate (R04657, EC 2.7.1.130). Catalysed by tetraacyldisaccharide 4'-kinase: lpxK (OO005_10255).
* D-Ribulose 1,5-bisphosphate <=> 2-Phosphoglycolate + 3-Phospho-D-glycerate. D-Ribulose 1,5-bisphosphate + Oxygen <=> 3-Phospho-D-glycerate + 2-Phosphoglycolate (R03140, EC 4.1.1.39). Catalysed by ribulose-bisphosphate carboxylase large chain: OO005_02575.
* 2-Phosphoglycolate <=> Glycolate. 2-Phosphoglycolate + H2O <=> Glycolate + Orthophosphate (R01334, EC 3.1.3.18). Catalysed by phosphoglycolate phosphatase: OO005_04790, OO005_05130.
* GTP <=> 2,5-Diamino-6-(5-phospho-D-ribosylamino)pyrimidin-4(3H)-one. GTP + 4 H2O <=> Formate + 2,5-Diamino-6-(5-phospho-D-ribosylamino)pyrimidin-4(3H)-one + 2 Orthophosphate (R00425, EC 3.5.4.25). Catalysed by 3,4-dihydroxy 2-butanone 4-phosphate synthase / GTP cyclohydrolase II: OO005_09090.
* 2,5-Diamino-6-(5-phospho-D-ribosylamino)pyrimidin-4(3H)-one <=> 5-Amino-6-(5'-phosphoribosylamino)uracil. 2,5-Diamino-6-(5-phospho-D-ribosylamino)pyrimidin-4(3H)-one + H2O <=> 5-Amino-6-(5'-phosphoribosylamino)uracil + Ammonia (R03459, EC 3.5.4.26). Catalysed by diaminohydroxyphosphoribosylaminopyrimidine deaminase / 5-amino-6-(5-phosphoribosylamino)uracil reductase: ribD (OO005_04450).
* 5-Amino-6-(5'-phosphoribosylamino)uracil <=> 5-Amino-6-(5'-phospho-D-ribitylamino)uracil. 5-Amino-6-(5'-phospho-D-ribitylamino)uracil + NADP+ <=> 5-Amino-6-(5'-phosphoribosylamino)uracil + NADPH + H+ (R03458, EC 1.1.1.193). Catalysed by diaminohydroxyphosphoribosylaminopyrimidine deaminase / 5-amino-6-(5-phosphoribosylamino)uracil reductase: ribD.
* D-Ribulose 5-phosphate <=> L-3,4-Dihydroxybutan-2-one 4-phosphate. D-Ribulose 5-phosphate <=> L-3,4-Dihydroxybutan-2-one 4-phosphate + Formate (R07281, EC 4.1.99.12). Catalysed by 3,4-dihydroxy 2-butanone 4-phosphate synthase: ribB (OO005_02985); 3,4-dihydroxy 2-butanone 4-phosphate synthase / GTP cyclohydrolase II: OO005_09090.
* 5-Amino-6-(1-D-ribitylamino)uracil + L-3,4-Dihydroxybutan-2-one 4-phosphate <=> 6,7-Dimethyl-8-(D-ribityl)lumazine. 5-Amino-6-(1-D-ribitylamino)uracil + L-3,4-Dihydroxybutan-2-one 4-phosphate <=> 6,7-Dimethyl-8-(D-ribityl)lumazine + 2 H2O + Orthophosphate (R04457, EC 2.5.1.78). Catalysed by 6,7-dimethyl-8-ribityllumazine synthase: ribE (OO005_11930).
* Riboflavin <=> FMN. ATP + Riboflavin <=> ADP + FMN (R00549, EC 2.7.1.26). Catalysed by riboflavin kinase / FMN adenylyltransferase: OO005_11140.
* FMN <=> FAD. ATP + FMN <=> Diphosphate + FAD (R00161, EC 2.7.7.2). Catalysed by riboflavin kinase / FMN adenylyltransferase: OO005_11140.
* 2-Methoxy-6-all-trans-polyprenyl-1,4-benzoquinol <=> 5-Methoxy-2-methyl-3-(all-trans-polyprenyl)benzene-1,4-diol. S-Adenosyl-L-methionine + 2-Methoxy-6-all-trans-polyprenyl-1,4-benzoquinol <=> S-Adenosyl-L-homocysteine + 5-Methoxy-2-methyl-3-(all-trans-polyprenyl)benzene-1,4-diol (R09737, EC 2.1.1.201). Catalysed by demethylmenaquinone methyltransferase / 2-methoxy-6-polyprenyl-1,4-benzoquinol methylase: OO005_00465.
* Adenosyl cobyrinate hexaamide <=> Adenosyl cobinamide. ATP + Adenosyl cobyrinate hexaamide + (R)-1-Aminopropan-2-ol <=> ADP + Orthophosphate + Adenosyl cobinamide (R07302, EC 6.3.1.10). Catalysed by adenosylcobinamide-phosphate synthase: cbiB (OO005_06610).
* Adenosyl cobinamide <=> Adenosyl cobinamide phosphate. Adenosyl cobinamide + ATP <=> Adenosyl cobinamide phosphate + ADP (R05221, EC 2.7.1.156). Catalysed by adenosylcobinamide kinase / adenosylcobinamide-phosphate guanylyltransferase: cobU (OO005_06505).
* Adenosyl cobinamide <=> Adenosyl cobinamide phosphate. Adenosyl cobinamide + GTP <=> Adenosyl cobinamide phosphate + GDP (R06558, EC 2.7.1.156). Catalysed by adenosylcobinamide kinase / adenosylcobinamide-phosphate guanylyltransferase: cobU.
* Adenosyl cobyrinate hexaamide <=> Adenosyl cobinamide phosphate. Adenosyl cobyrinate hexaamide + D-1-Aminopropan-2-ol O-phosphate + ATP <=> Adenosyl cobinamide phosphate + ADP + Orthophosphate (R06529, EC 6.3.1.10). Catalysed by adenosylcobinamide-phosphate synthase: cbiB.
* Adenosyl cobinamide phosphate <=> Adenosine-GDP-cobinamide. Adenosyl cobinamide phosphate + GTP <=> Adenosine-GDP-cobinamide + Diphosphate (R05222, EC 2.7.7.62). Catalysed by adenosylcobinamide kinase / adenosylcobinamide-phosphate guanylyltransferase: cobU.
* Dimethylbenzimidazole <=> N1-(5-Phospho-alpha-D-ribosyl)-5,6-dimethylbenzimidazole. Nicotinate D-ribonucleotide + Dimethylbenzimidazole <=> Nicotinate + N1-(5-Phospho-alpha-D-ribosyl)-5,6-dimethylbenzimidazole + H+ (R04148, EC 2.4.2.21). Catalysed by nicotinate-nucleotide--dimethylbenzimidazole phosphoribosyltransferase: cobT (OO005_06500).
* Phenylacetic acid <=> Phenylacetyl-CoA. ATP + Phenylacetic acid + CoA <=> AMP + Diphosphate + Phenylacetyl-CoA (R02539, EC 6.2.1.30). Catalysed by phenylacetate-CoA ligase: OO005_07280.
* (Z)-But-2-ene-1,2,3-tricarboxylate <=> (2S,3R)-3-Hydroxybutane-1,2,3-tricarboxylate. (2S,3R)-3-Hydroxybutane-1,2,3-tricarboxylate <=> (Z)-But-2-ene-1,2,3-tricarboxylate + H2O (R04425, EC 4.2.1.99). Catalysed by aconitate hydratase 2 / 2-methylisocitrate dehydratase: acnB; aconitate hydratase A / 2-methylisocitrate dehydratase: acnA.
* ADP <=> dADP. dADP + Thioredoxin disulfide + H2O <=> Thioredoxin + ADP (R02017, EC 1.17.4.1). Catalysed by ribonucleoside-diphosphate reductase alpha chain: OO005_09605.
* GDP <=> dGDP. dGDP + Thioredoxin disulfide + H2O <=> GDP + Thioredoxin (R02019, EC 1.17.4.1). Catalysed by ribonucleoside-diphosphate reductase alpha chain: OO005_09605.
* CDP <=> dCDP. dCDP + Thioredoxin disulfide + H2O <=> Thioredoxin + CDP (R02024, EC 1.17.4.1). Catalysed by ribonucleoside-diphosphate reductase alpha chain: OO005_09605.
* L-Leucine <=> 4-Methyl-2-oxopentanoate. L-Leucine + 2-Oxoglutarate <=> 4-Methyl-2-oxopentanoate + L-Glutamate (R01090, EC 2.6.1.42). Catalysed by branched-chain amino acid aminotransferase: OO005_09825.
* Oxaloacetate <=> L-Aspartate. L-Aspartate + 2-Oxoglutarate <=> Oxaloacetate + L-Glutamate (R00355, EC 2.6.1.1). Catalysed by aspartate aminotransferase: OO005_07215.
* Anthraniloyl-CoA <=> 2-Methylquinolin-4-ol. Anthraniloyl-CoA + 2 Malonyl-CoA <=> 2-Methylquinolin-4-ol + 3 CO2 + 3 CoA (R12049, EC 2.3.1.-). Catalysed by acyl carrier protein: acpP (OO005_00820).
* Indoleglycerol phosphate <=> Indole. Indoleglycerol phosphate <=> Indole + D-Glyceraldehyde 3-phosphate (R02340, EC 4.2.1.20). Catalysed by tryptophan synthase alpha chain: trpA; tryptophan synthase beta chain: trpB; tryptophan synthase beta chain: OO005_11330.
* Nitrogen <=> Ammonia. 16 ATP + Nitrogen + 8 Reduced ferredoxin + 8 H+ + 16 H2O <=> 16 Orthophosphate + 16 ADP + 8 Oxidized ferredoxin + 2 Ammonia + Hydrogen (R05185, EC 1.18.6.1). Catalysed by nitrogenase molybdenum-iron protein alpha chain: nifD (OO005_03680); nitrogenase iron protein NifH: nifH (OO005_03695); nitrogenase molybdenum-iron protein beta chain: nifK (OO005_03675).
* Acetate <=> Acetyl phosphate. ATP + Acetate <=> ADP + Acetyl phosphate (R00315, EC 2.7.2.1). Catalysed by acetate kinase: OO005_03760.
* Acetate <=> Acetyl-CoA. ATP + Acetate + CoA <=> AMP + Diphosphate + Acetyl-CoA (R00235, EC 6.2.1.1). Catalysed by acetyl-CoA synthetase: acs (OO005_10145).
* CO2 <=> CO. CO + H2O + 2 Oxidized ferredoxin <=> CO2 + 2 Reduced ferredoxin + 2 H+ (R07157, EC 1.2.7.4). Catalysed by anaerobic carbon-monoxide dehydrogenase catalytic subunit: OO005_00240.
* 5,10-Methylenetetrahydrofolate <=> 5-Methyltetrahydrofolate. 5-Methyltetrahydrofolate + NAD+ <=> 5,10-Methylenetetrahydrofolate + NADH + H+ (R07168, EC 1.5.1.54). Catalysed by methylenetetrahydrofolate reductase (NADH): metF (OO005_07975).
* 2-Oxo-3-hydroxy-4-phosphobutanoate <=> O-Phospho-4-hydroxy-L-threonine. O-Phospho-4-hydroxy-L-threonine + 2-Oxoglutarate <=> 2-Oxo-3-hydroxy-4-phosphobutanoate + L-Glutamate (R05085, EC 2.6.1.52). Catalysed by phosphoserine aminotransferase: serC.
* O-Phospho-4-hydroxy-L-threonine <=> 2-Amino-3-oxo-4-phosphonooxybutyrate. O-Phospho-4-hydroxy-L-threonine + NAD+ <=> 2-Amino-3-oxo-4-phosphonooxybutyrate + NADH + H+ (R05681, EC 1.1.1.262). Catalysed by 4-hydroxythreonine-4-phosphate dehydrogenase: pdxA (OO005_09580).
* 2-Amino-3-oxo-4-phosphonooxybutyrate <=> 3-Amino-2-oxopropyl phosphate. 2-Amino-3-oxo-4-phosphonooxybutyrate <=> 3-Amino-2-oxopropyl phosphate + CO2 (R07406, EC 1.1.1.262). Catalysed by 4-hydroxythreonine-4-phosphate dehydrogenase: pdxA.
* Thiamin monophosphate <=> Thiamine. Thiamin monophosphate + H2O <=> Thiamine + Orthophosphate (R02135, EC 3.1.3.1, 3.1.3.100). Catalysed by alkaline phosphatase: OO005_10370, OO005_12615; ribosome biogenesis GTPase / thiamine phosphate phosphatase: rsgA (OO005_02325), rsgA (OO005_12200).
* 2-trans,6-trans-Farnesal <=> Farnesoic acid. 2-trans,6-trans-Farnesal + NAD+ + H2O <=> Farnesoic acid + NADH + H+ (R08146, EC 1.2.1.3). Catalysed by aldehyde dehydrogenase (NAD+): OO005_10880.
* ADP-glucose <=> Amylose. ADP-glucose + Amylose <=> ADP + Amylose (R02421, EC 2.4.1.21). Catalysed by starch synthase: OO005_01690.
* (2R)-3-Sulfolactate <=> 3-Sulfopyruvate. (2R)-3-Sulfolactate + NAD+ <=> 3-Sulfopyruvate + NADH + H+ (R07136, EC 1.1.1.37). Catalysed by malate dehydrogenase: mdh.
* L-Tyrosine <=> 3-(4-Hydroxyphenyl)pyruvate. L-Tyrosine + 2-Oxoglutarate <=> 3-(4-Hydroxyphenyl)pyruvate + L-Glutamate (R00734, EC 2.6.1.1, 2.6.1.9). Catalysed by aspartate aminotransferase: OO005_07215; histidinol-phosphate aminotransferase: cobD, hisC.
* GTP <=> (8S)-3',8-Cyclo-7,8-dihydroguanosine 5'-triphosphate. GTP + S-Adenosyl-L-methionine + Reduced acceptor <=> (8S)-3',8-Cyclo-7,8-dihydroguanosine 5'-triphosphate + 5'-Deoxyadenosine + L-Methionine + Acceptor (R09394, EC 4.1.99.22). Catalysed by GTP 3',8-cyclase: moaA (OO005_01160).
* Precursor Z <=> Molybdopterin. Precursor Z + 2 Thiocarboxy-[sulfur-carrier protein] <=> Molybdopterin + 2 Sulfur-carrier protein (R09395, EC 2.8.1.12). Catalysed by molybdopterin synthase catalytic subunit: OO005_01180.
* Adenylated molybdopterin <=> Molybdoenzyme molybdenum cofactor. Adenylated molybdopterin + Molybdate <=> Molybdoenzyme molybdenum cofactor + AMP + H2O (R09735, EC 2.10.1.1). Catalysed by molybdopterin molybdotransferase: OO005_01170.
* 3-Aminopropanal <=> beta-Alanine. 3-Aminopropanal + NAD+ + H2O <=> beta-Alanine + NADH + H+ (R00904, EC 1.2.1.3). Catalysed by aldehyde dehydrogenase (NAD+): OO005_10880.
* 8-Amino-7-(carboxyamino)nonanoate <=> Dethiobiotin. 8-Amino-7-(carboxyamino)nonanoate + ATP <=> Dethiobiotin + ADP + Orthophosphate (R12934, EC 6.3.3.3). Catalysed by dethiobiotin synthetase: bioD.
* L-Histidine <=> Hercynine. L-Histidine + 3 S-Adenosyl-L-methionine + H+ <=> Hercynine + 3 S-Adenosyl-L-homocysteine (R01169, EC 2.1.1.44). Catalysed by L-histidine Nalpha-methyltransferase: egtD (OO005_05570).
* GDP-mannose <=> GDP-4-dehydro-6-deoxy-D-mannose. GDP-mannose <=> GDP-4-dehydro-6-deoxy-D-mannose + H2O (R00888, EC 4.2.1.47). Catalysed by GDPmannose 4,6-dehydratase: gmd (OO005_02750).
* UMP <=> UDP. ATP + UMP <=> ADP + UDP (R00158, EC 2.7.4.22). Catalysed by uridylate kinase: pyrH (OO005_02555).
* 1D-myo-Inositol 3-phosphate <=> myo-Inositol. 1D-myo-Inositol 3-phosphate + H2O <=> myo-Inositol + Orthophosphate (R01187, EC 3.1.3.25). Catalysed by myo-inositol-1(or 4)-monophosphatase: OO005_10175.
* N4-Acetylaminobutanal <=> 4-Acetamidobutanoate. N4-Acetylaminobutanal + NAD+ + H2O <=> 4-Acetamidobutanoate + NADH + H+ (R05050, EC 1.2.1.3). Catalysed by aldehyde dehydrogenase (NAD+): OO005_10880.
* Adenylyl sulfate <=> 3'-Phosphoadenylyl sulfate. ATP + Adenylyl sulfate <=> ADP + 3'-Phosphoadenylyl sulfate (R00509, EC 2.7.1.25). Catalysed by adenylylsulfate kinase: cysC (OO005_02885); bifunctional enzyme CysN/CysC: cysN.
* D-erythro-3-Methylmalate <=> 2-Oxobutanoate. 2-Oxobutanoate + CO2 + NADH + H+ <=> D-erythro-3-Methylmalate + NAD+ (R00994, EC 1.1.1.85). Catalysed by 3-isopropylmalate dehydrogenase: leuB.
* UDP-alpha-D-galactose <=> UDP-glucose. UDP-glucose <=> UDP-alpha-D-galactose (R00291, EC 5.1.3.2). Catalysed by UDP-glucose 4-epimerase: galE (OO005_12730).
* 2,5-Dioxopentanoate <=> 2-Oxoglutarate. 2,5-Dioxopentanoate + NADP+ + H2O <=> 2-Oxoglutarate + NADPH + H+ (R00264, EC 1.2.1.3). Catalysed by aldehyde dehydrogenase (NAD+): OO005_10880.
* (S)-1-Pyrroline-5-carboxylate <=> L-Proline. L-Proline + NAD+ <=> (S)-1-Pyrroline-5-carboxylate + NADH + H+ (R01248, EC 1.5.1.2). Catalysed by pyrroline-5-carboxylate reductase: proC.
* 4-Amino-5-hydroxymethyl-2-methylpyrimidine <=> 4-Amino-2-methyl-5-(phosphooxymethyl)pyrimidine. ATP + 4-Amino-5-hydroxymethyl-2-methylpyrimidine <=> ADP + 4-Amino-2-methyl-5-(phosphooxymethyl)pyrimidine (R03471, EC 2.7.1.49). Catalysed by hydroxymethylpyrimidine/phosphomethylpyrimidine kinase: thiD.
* Prephenate <=> Phenylpyruvate. Prephenate <=> Phenylpyruvate + H2O + CO2 (R01373, EC 4.2.1.51). Catalysed by prephenate dehydratase: pheA (OO005_10200).
* Phenylpyruvate <=> L-Phenylalanine. L-Phenylalanine + 2-Oxoglutarate <=> Phenylpyruvate + L-Glutamate (R00694, EC 2.6.1.1, 2.6.1.9). Catalysed by aspartate aminotransferase: OO005_07215; histidinol-phosphate aminotransferase: cobD, hisC.
* Prephenate <=> 3-(4-Hydroxyphenyl)pyruvate. Prephenate + NAD+ <=> 3-(4-Hydroxyphenyl)pyruvate + CO2 + NADH + H+ (R01728, EC 1.3.1.12). Catalysed by prephenate dehydrogenase: OO005_00965.
* Succinate semialdehyde <=> Succinate. Succinate semialdehyde + NAD+ + H2O <=> Succinate + NADH + H+ (R00713, EC 1.2.1.16). Catalysed by succinate-semialdehyde dehydrogenase / glutarate-semialdehyde dehydrogenase: OO005_02330.
* Succinate semialdehyde <=> Succinate. Succinate semialdehyde + NADP+ + H2O <=> Succinate + NADPH + H+ (R00714, EC 1.2.1.16, 1.2.1.79). Catalysed by succinate-semialdehyde dehydrogenase / glutarate-semialdehyde dehydrogenase: OO005_02330.
* alpha-D-Glucose 6-phosphate <=> D-Glucose 1-phosphate. D-Glucose 1-phosphate <=> alpha-D-Glucose 6-phosphate (R00959, EC 5.4.2.2). Catalysed by phosphoglucomutase: pgm.
* L-Arogenate <=> L-Phenylalanine. L-Arogenate <=> L-Phenylalanine + H2O + CO2 (R00691, EC 4.2.1.51). Catalysed by prephenate dehydratase: pheA.
* Ubiquinone + NADH + H+ => Ubiquinol + NAD+. Ubiquinone + NADH + H+ + 4 H+ <=> Ubiquinol + NAD+ + 4 H+ (R11945, EC 7.1.1.2). Catalysed by NADH-quinone oxidoreductase subunit F: nuoF (OO005_10590); NADH-quinone oxidoreductase subunit H: nuoH (OO005_04570); NADH-quinone oxidoreductase subunit K: nuoK (OO005_04585); NADH-quinone oxidoreductase subunit L: nuoL (OO005_04590).
* Thiosulfate <=> Sulfate. Thiosulfate + 5 H2O + 8 Ferricytochrome c <=> 2 Sulfate + 8 Ferrocytochrome c + 10 H+ (R10151). Catalysed by L-cysteine S-thiosulfotransferase: soxA (OO005_05525); L-cysteine S-thiosulfotransferase: soxX (OO005_05510); S-sulfosulfanyl-L-cysteine sulfohydrolase: soxB (OO005_05535); sulfur-oxidizing protein SoxY: soxY (OO005_05515); sulfur-oxidizing protein SoxZ: soxZ (OO005_05520).
* Hydrogen sulfide <=> Sulfur. Hydrogen sulfide + 2 Ferricytochrome c <=> Sulfur + 2 Ferrocytochrome c + 2 H+ (R09499, EC 1.8.2.3). Catalysed by cytochrome subunit of sulfide dehydrogenase: OO005_00050.
* 2-Oxoadipate <=> Glutaryl-CoA. 2-Oxoadipate + CoA + NAD+ <=> Glutaryl-CoA + CO2 + NADH + H+ (R01933, EC 1.2.1.-). Catalysed by dihydrolipoyl dehydrogenase: lpdA.
* Malonyl-[acyl-carrier protein] + Hexadecanoyl-[acp] <=> 3-Oxostearoyl-[acp]. Hexadecanoyl-[acp] + Malonyl-[acyl-carrier protein] <=> 3-Oxostearoyl-[acp] + Acyl-carrier protein + CO2 (R07762, EC 2.3.1.179, 2.3.1.41). Catalysed by 3-oxoacyl-[acyl-carrier-protein] synthase I: OO005_12140; 3-oxoacyl-[acyl-carrier-protein] synthase II: fabF.
* 3-Oxostearoyl-[acp] <=> (3R)-3-Hydroxyoctadecanoyl-[acyl-carrier protein]. 3-Oxostearoyl-[acp] + NADPH + H+ <=> (3R)-3-Hydroxyoctadecanoyl-[acyl-carrier protein] + NADP+ (R07763, EC 1.1.1.100). Catalysed by 3-oxoacyl-[acyl-carrier protein] reductase: fabG, OO005_02825.
* Retinol <=> Retinal. Retinol + NAD+ <=> Retinal + NADH + H+ (R02124, EC 1.1.1.1). Catalysed by alcohol dehydrogenase, propanol-preferring: OO005_07405.
* CoA <=> Acyl-carrier protein. CoA + Apo-[acyl-carrier protein] <=> Adenosine 3',5'-bisphosphate + Acyl-carrier protein (R01625, EC 2.7.8.7). Catalysed by holo-[acyl-carrier protein] synthase: acpS (OO005_12170).
* L-Glutamate <=> L-Glutamine. L-Glutamine + H2O <=> L-Glutamate + Ammonia (R00256, EC 3.5.1.2, 6.3.5.5). Catalysed by carbamoyl-phosphate synthase large subunit: carB; carbamoyl-phosphate synthase small subunit: carA; phosphoribosylformylglycinamidine synthase subunit PurQ / glutaminase: purQ.
* L-Glutamate <=> D-Glutamate (R00260, EC 5.1.1.3). Catalysed by glutamate racemase: murI (OO005_02595).
* 2-Oxoglutarate <=> L-Glutamate. 2 L-Glutamate + NADP+ <=> L-Glutamine + 2-Oxoglutarate + NADPH + H+ (R00114, EC 1.4.1.13). Catalysed by glutamate synthase (NADPH) large chain: gltB; glutamate synthase (NADPH) small chain: OO005_10685.
* (4R)-4-Hydroxy-2-oxoglutarate <=> L-erythro-4-Hydroxyglutamate. L-erythro-4-Hydroxyglutamate + 2-Oxoglutarate <=> (4R)-4-Hydroxy-2-oxoglutarate + L-Glutamate (R05052, EC 2.6.1.1). Catalysed by aspartate aminotransferase: OO005_07215.
* Ammonia <=> Hydroxylamine. Ammonia + NAD+ + H2O <=> Hydroxylamine + NADH + H+ (R00143, EC 1.7.99.1). Catalysed by hydroxylamine reductase: hcp (OO005_10390).
* Acetate <=> Acetyl adenylate. ATP + Acetate <=> Diphosphate + Acetyl adenylate (R00316, EC 6.2.1.1). Catalysed by acetyl-CoA synthetase: acs.
* Acetyl adenylate <=> Acetyl-CoA. Acetyl adenylate + CoA <=> AMP + Acetyl-CoA (R00236, EC 6.2.1.1). Catalysed by acetyl-CoA synthetase: acs.
* Acetaldehyde <=> Acetate. Acetaldehyde + NAD+ + H2O <=> Acetate + NADH + H+ (R00710, EC 1.2.1.3). Catalysed by aldehyde dehydrogenase (NAD+): OO005_10880.
* Pyruvate <=> (R)-Lactate. (R)-Lactate + 2 Ferricytochrome c <=> Pyruvate + 2 Ferrocytochrome c + 2 H+ (R00197, EC 1.1.2.4). Catalysed by D-lactate dehydrogenase (cytochrome): OO005_03405.
* Acetyl phosphate <=> Acetate. Acetyl phosphate + H2O <=> Acetate + Orthophosphate (R00317, EC 3.6.1.7). Catalysed by acylphosphatase: OO005_00400.
* Pyruvate <=> Acetyl-CoA. Pyruvate + CoA + NAD+ <=> Acetyl-CoA + CO2 + NADH + H+ (R00209, EC 1.2.1.104). Catalysed by dihydrolipoyl dehydrogenase: lpdA.
* L-Cysteate <=> 3-Sulfopyruvate. L-Cysteate + 2-Oxoglutarate <=> 3-Sulfopyruvate + L-Glutamate (R02433, EC 2.6.1.1). Catalysed by aspartate aminotransferase: OO005_07215.
* 3-Sulfinylpyruvate <=> 3-Sulfino-L-alanine. 3-Sulfino-L-alanine + 2-Oxoglutarate <=> 3-Sulfinylpyruvate + L-Glutamate (R02619, EC 2.6.1.1). Catalysed by aspartate aminotransferase: OO005_07215.
* Mercaptopyruvate <=> L-Cysteine. L-Cysteine + 2-Oxoglutarate <=> Mercaptopyruvate + Glutamate (R00896, EC 2.6.1.1). Catalysed by aspartate aminotransferase: OO005_07215.
* Oxaloacetate <=> L-Aspartate. L-Aspartate + H2O + Oxygen <=> Oxaloacetate + Ammonia + Hydrogen peroxide (R00357, EC 1.4.3.16). Catalysed by L-aspartate oxidase: nadB.
* Oxaloacetate <=> Pyruvate. Oxaloacetate + 2 Sodium cation <=> Pyruvate + CO2 + 2 Sodium cation (R12212, EC 7.2.4.2). Catalysed by oxaloacetate decarboxylase (Na+ extruding) subunit gamma: OO005_05020; carboxybiotin decarboxylase: OO005_05030.
* 2-Oxoglutarate <=> Succinyl-CoA. 2-Oxoglutarate + CoA + NAD+ <=> Succinyl-CoA + CO2 + NADH + H+ (R08549, EC 1.2.1.105). Catalysed by dihydrolipoyl dehydrogenase: lpdA.
* D-Glutamate <=> D-Glutamine. D-Glutamine + H2O <=> D-Glutamate + Ammonia (R01579, EC 3.5.1.2). Catalysed by phosphoribosylformylglycinamidine synthase subunit PurQ / glutaminase: purQ.
* (S)-Methylmalonate semialdehyde <=> Methylmalonate. (S)-Methylmalonate semialdehyde + NAD+ + H2O <=> Methylmalonate + NADH + H+ (R03869, EC 1.2.1.3). Catalysed by aldehyde dehydrogenase (NAD+): OO005_10880.
* L-Phenylalanine <=> 2-Phenylacetamide. L-Phenylalanine + Oxygen <=> 2-Phenylacetamide + CO2 (R00698, EC 1.11.1.21). Catalysed by catalase-peroxidase: katG (OO005_00615).
* 4-Coumaryl alcohol <=> p-Hydroxyphenyl lignin (R04007, EC 1.11.1.21). Catalysed by catalase-peroxidase: katG.
* Coniferyl alcohol <=> Guaiacyl lignin (R02596, EC 1.11.1.21). Catalysed by catalase-peroxidase: katG.
* Sinapyl alcohol <=> Syringyl lignin (R03919, EC 1.11.1.21). Catalysed by catalase-peroxidase: katG.
* Itaconate <=> Itaconyl-CoA. ATP + Itaconate + CoA <=> ADP + Orthophosphate + Itaconyl-CoA (R02404, EC 6.2.1.5). Catalysed by succinyl-CoA synthetase alpha subunit: sucD; succinyl-CoA synthetase beta subunit: sucC.
* Guanosine 3'-diphosphate 5'-triphosphate <=> Guanosine 3',5'-bis(diphosphate). Guanosine 3'-diphosphate 5'-triphosphate + H2O <=> Guanosine 3',5'-bis(diphosphate) + Orthophosphate (R03409, EC 3.6.1.11, 3.6.1.40). Catalysed by exopolyphosphatase / guanosine-5'-triphosphate,3'-diphosphate pyrophosphatase: OO005_12510.
* Guanine <=> GMP. GMP + Diphosphate <=> Guanine + 5-Phospho-alpha-D-ribose 1-diphosphate (R01229, EC 2.4.2.8). Catalysed by hypoxanthine phosphoribosyltransferase: hpt (OO005_03720).
* Xanthine <=> Xanthosine 5'-phosphate. Xanthosine 5'-phosphate + Diphosphate <=> Xanthine + 5-Phospho-alpha-D-ribose 1-diphosphate (R02142, EC 2.4.2.8). Catalysed by hypoxanthine phosphoribosyltransferase: hpt.
* Xanthosine 5'-phosphate <=> Xanthosine. Xanthosine 5'-phosphate + H2O <=> Xanthosine + Orthophosphate (R02719, EC 3.1.3.5). Catalysed by 5'/3'-nucleotidase: surE.
* dGTP <=> dGMP. dGTP + H2O <=> dGMP + Diphosphate (R01855, EC 3.6.1.-). Catalysed by XTP/dITP diphosphohydrolase: rdgB (OO005_03055).
* Deoxyguanosine <=> dGMP. dGMP + H2O <=> Deoxyguanosine + Orthophosphate (R01968, EC 3.1.3.5). Catalysed by 5'/3'-nucleotidase: surE.
* Tetrahydrofolate <=> 10-Formyltetrahydrofolate. L-Methionyl-tRNA + 10-Formyltetrahydrofolate <=> Tetrahydrofolate + N-Formylmethionyl-tRNA (R03940, EC 2.1.2.9). Catalysed by methionyl-tRNA formyltransferase: fmt (OO005_08445).
* Tetrahydrofolate <=> 5,10-Methenyltetrahydrofolate. 5'-Phosphoribosylglycinamide + 5,10-Methenyltetrahydrofolate + H2O <=> 5'-Phosphoribosyl-N-formylglycinamide + Tetrahydrofolate (R04326, EC 2.1.2.2). Catalysed by phosphoribosylglycinamide formyltransferase 1: purN.
* L-Methionine <=> Methanethiol. O-Acetyl-L-homoserine + Methanethiol <=> L-Methionine + Acetate (R00651, EC 2.5.1.49). Catalysed by O-acetylhomoserine (thiol)-lyase: OO005_09020, OO005_09510.
* Adenosine <=> Adenine. Adenosine + Orthophosphate <=> Adenine + alpha-D-Ribose 1-phosphate (R01561, EC 2.4.2.1). Catalysed by purine-nucleoside/S-methyl-5'-thioadenosine phosphorylase / adenosine deaminase: pgeF.
* dADP <=> dAMP. ATP + dAMP <=> ADP + dADP (R01547, EC 2.7.4.3). Catalysed by adenylate kinase: adk.
* dAMP <=> Deoxyadenosine. dAMP + H2O <=> Deoxyadenosine + Orthophosphate (R02088, EC 3.1.3.5). Catalysed by 5'/3'-nucleotidase: surE.
* Hypoxanthine <=> Adenine. Adenine + H2O <=> Hypoxanthine + Ammonia (R01244, EC 3.5.4.2). Catalysed by adenine deaminase: OO005_03725.
* IMP <=> Hypoxanthine. IMP + Diphosphate <=> Hypoxanthine + 5-Phospho-alpha-D-ribose 1-diphosphate (R01132, EC 2.4.2.8). Catalysed by hypoxanthine phosphoribosyltransferase: hpt.
* Dimethylallyl diphosphate <=> tRNA containing 6-isopentenyladenosine. Dimethylallyl diphosphate + tRNA adenine <=> Diphosphate + tRNA containing 6-isopentenyladenosine (R01122, EC 2.5.1.75). Catalysed by tRNA dimethylallyltransferase: miaA (OO005_07170).
* D-Fructose <=> D-Fructose 6-phosphate. ATP + D-Fructose <=> ADP + D-Fructose 6-phosphate (R00760, EC 2.7.1.4). Catalysed by fructokinase: OO005_12895.
